ecModel_batch_curated (Yeast-Species-GEMs, ec_yHMPu5000034710_Kluyveromyces_dobzhanskii_GEM): beta-Alanine metabolism
Organism: an organism that the file does not name
18 reactions and 16 genes.

1. aldehyde dehydrogenase (acetaldehyde, NADP) (r_0173), EC 1.2.1.4
   acetaldehyde + H2O + NADP(+) => acetate + 2 H+ + NADPH  (cytoplasm)
   Genes: A0A0A8L867_9SACH or A0A0A8L498_9SACH or A0A0A8L7U3_9SACH

2. aldehyde dehydrogenase (acetylaldehyde, NAD) (r_0174), EC 1.2.1.5
   acetaldehyde + H2O + NAD => acetate + 2 H+ + NADH  (mitochondrion)
   Genes: A0A0A8L867_9SACH or A0A0A8L498_9SACH or A0A0A8L7U3_9SACH

3. aldehyde dehydrogenase (acetylaldehyde, NADP) (r_0175), EC 1.2.1.5
   acetaldehyde + H2O + NADP(+) => acetate + 2 H+ + NADPH  (mitochondrion)
   Genes: A0A0A8L867_9SACH or A0A0A8L498_9SACH or A0A0A8L7U3_9SACH

4. aldehyde dehydrogenase (indole-3-acetaldehyde, NAD) (r_0176), EC 1.2.1.5
   H2O + indol-3-ylacetaldehyde + NAD => 2 H+ + indole-3-acetate + NADH  (mitochondrion)
   Genes: A0A0A8L867_9SACH or A0A0A8L498_9SACH or A0A0A8L7U3_9SACH

5. aldehyde dehydrogenase (indole-3-acetaldehyde, NADP) (r_0177), EC 1.2.1.4
   H2O + indol-3-ylacetaldehyde + NADP(+) => 2 H+ + indole-3-acetate + NADPH  (cytoplasm)
   Genes: A0A0A8L867_9SACH or A0A0A8L498_9SACH or A0A0A8L7U3_9SACH

6. aldehyde dehydrogenase (indole-3-acetaldehyde, NADP) (r_0178), EC 1.2.1.5
   H2O + indol-3-ylacetaldehyde + NADP(+) => 2 H+ + indole-3-acetate + NADPH  (mitochondrion)
   Genes: A0A0A8L867_9SACH or A0A0A8L498_9SACH or A0A0A8L7U3_9SACH

7. aldehyde dehydrogenase (phenylacetaldehyde, NAD) (r_0185), EC 1.2.1.3
   H2O + NAD + phenylacetaldehyde => 2 H+ + NADH + phenylacetic acid  (cytoplasm)
   Genes: A0A0A8L4D1_9SACH or A0A0A8L6H4_9SACH

8. Aminobutyraldehyde dehydrogenase (r_0201), EC 1.2.1.5
   4-aminobutanal + H2O + NAD => gamma-aminobutyrate + 2 H+ + NADH  (mitochondrion)
   Genes: A0A0A8L867_9SACH or A0A0A8L498_9SACH or A0A0A8L7U3_9SACH

9. poylamine oxidase (r_0936), EC 1.5.3.17
   H2O + N(1)-acetylspermine + oxygen => 3-aminopropanal + hydrogen peroxide + N(1)-acetylspermidine  (cytoplasm)
   Genes: A0A0A8L642_9SACH or A0A0A8L642_9SACH

10. aldehyde dehydrogenase (3-aminopropanal, NAD) (r_0172), EC 1.2.1.3
   3-aminopropanal + H2O + NAD => beta-alanine + 2 H+ + NADH  (cytoplasm)
   Genes: A0A0A8L4D1_9SACH or A0A0A8LAI3_9SACH or A0A0A8L6H4_9SACH

11. pantothenate synthase (r_0843), EC 6.3.2.1
   (R)-pantoate + ATP + beta-alanine => (R)-pantothenate + AMP + diphosphate + H+  (cytoplasm)
   Genes: A0A0A8KZ69_9SACH or A0A0A8L0G3_9SACH or A0A0A8L955_9SACH or A0A0A8L2X9_9SACH or A0A0A8L1M6_9SACH

12. polyamine oxidase (r_0929), EC 1.5.3.17
   H2O + N(1)-acetylspermidine + oxygen => 3-aminopropanal + hydrogen peroxide + N-acetylputrescine  (cytoplasm)
   Genes: A0A0A8L642_9SACH or A0A0A8L642_9SACH

13. spermidine synthase (r_1001), EC 2.5.1.16
   putrescine + S-adenosylmethioninamine => 5'-S-methyl-5'-thioadenosine + H+ + spermidine  (cytoplasm)
   Genes: A0A0A8L0P5_9SACH

14. spermine synthase (r_1002), EC 2.5.1.22
   S-adenosylmethioninamine + spermidine => 5'-S-methyl-5'-thioadenosine + H+ + spermine  (cytoplasm)
   Genes: A0A0A8L734_9SACH

15. poylamine oxidase (r_0937), EC 1.5.3.17
   H2O + oxygen + spermine => 3-aminopropanal + hydrogen peroxide + spermidine  (cytoplasm)
   Genes: A0A0A8L642_9SACH or A0A0A8L642_9SACH

16. acetaldehyde dehydrogenase (r_2116), EC 1.2.1.3
   acetaldehyde + H2O + NAD => acetate + H+ + NADH  (cytoplasm)
   Genes: A0A0A8L4D1_9SACH or A0A0A8LAI3_9SACH or A0A0A8L867_9SACH or A0A0A8L498_9SACH or A0A0A8L6H4_9SACH or A0A0A8L7U3_9SACH

17. 4-aminobutyrate transaminase (r_0068), EC 2.6.1.19
   2-oxoglutarate + gamma-aminobutyrate => L-glutamate + succinic semialdehyde  (cytoplasm)
   Genes: A0A0A8LDA0_9SACH

18. glutamate decarboxylase (No1) (r_0469No1)
   H+ + L-glutamate + 3.6075e-05 prot_A0A0A8L005 => CO2 + gamma-aminobutyrate  (cytoplasm)
   Genes: A0A0A8L005_9SACH